Glyoxylate and dicarboxylate metabolism in Enterococcus faecium E0164
Subsystem of AGORA2 Enterococcus faecium E0164, a genome-scale metabolic model of Enterococcus faecium E0164, version 2.01. It holds 3 reactions and 2 genes.

1. lacaldehyde reductase (S-propane-1,2-diol forming) (LCARS), EC 1.1.1.77
   proton + (S)-lactaldehyde + Nicotinamide adenine dinucleotide - reduced <=> (S)-propane-1,2-diol + Nicotinamide adenine dinucleotide  (cytosol)
   Genes: OGC_RS12280

2. tartronate semialdehyde reductase irreversible (TRSAR)
   2-Hydroxy-3-oxopropanoate + proton + Nicotinamide adenine dinucleotide - reduced => D-glycerate + Nicotinamide adenine dinucleotide  (cytosol)
   Genes: OGC_RS15755

3. tartronate semialdehyde reductase, NADP (TRSARry), EC 1.1.1.60
   2-Hydroxy-3-oxopropanoate + proton + Nicotinamide adenine dinucleotide phosphate - reduced <=> D-glycerate + Nicotinamide adenine dinucleotide phosphate  (cytosol)
   Genes: OGC_RS15755